AGORA 1.03 Fusobacterium nucleatum subsp. animalis 3_1_33: Propanoate metabolism
Organism: Fusobacterium nucleatum subsp. animalis 3_1_33
4 reactions and 5 genes.

- (S)-propane-1,2-diol -> H2O + Propanal in the cytosol. S Propane 1 2 diol dehydratase, encoded by 469603.3.peg.1173 and 469603.3.peg.1175.
- 2-Oxobutanoate + CoA -> Formate + Propanoyl-CoA in the cytosol. 2-Oxobutanoate formate lyase (EC 2.3.1, 2.3.1.54), encoded by 469603.3.peg.1596.
- phosphate + Propanoyl-CoA -> CoA + Propanoyl phosphate in the cytosol. Phosphate acetyltransferase (EC 2.3.1.222, 2.3.1.8), encoded by 469603.3.peg.637.
- ADP + Propanoyl phosphate <-> ATP + propionate in the cytosol. Propionate kinase (EC 2.7.2.15), encoded by 469603.3.peg.638.

Genes: 469603.3.peg.1173, 469603.3.peg.1175, 469603.3.peg.1596, 469603.3.peg.638, 469603.3.peg.637